One subsystem of GCA_003697165.2 (dienerlab/2026_strain_course), a genome-scale metabolic model of an organism or community that the file does not name: 22 reactions and 15 genes.

1. methyloxaloacetate carboxy-lyase (2-oxobutanoate-forming), EC 4.1.1.112
   H+ + Methyloxaloacetate => CO2 + 2-Oxobutyrate  (cytosol)
   Genes: CP033092_2_2044
   KEGG R00995; MetaNetX MNXR106780

2. (S)-2-Aceto-2-hydroxybutanoate pyruvate-lyase (carboxylating), EC 2.2.1.6
   2-Hydroxyethyl-ThPP + 2-Oxobutyrate <=> TPP + 2-Aceto-2-hydroxybutanoate  (cytosol)
   Genes: (CP033092_2_1422 or CP033092_2_27 or CP033092_2_2991 or CP033092_2_3293 or CP033092_2_3692 or CP033092_2_4531) and CP033092_2_3691

3. pyruvate:thiamin diphosphate acetaldehydetransferase (decarboxylating), EC 2.2.1.6
   H+ + Pyruvate + TPP => CO2 + 2-Hydroxyethyl-ThPP  (cytosol)
   Genes: (CP033092_2_1422 or CP033092_2_27 or CP033092_2_2991 or CP033092_2_3293 or CP033092_2_3692 or CP033092_2_4531) and CP033092_2_3691
   KEGG R00014; MetaNetX MNXR102428

4. 2-Acetolactate pyruvate-lyase (carboxylating), EC 2.2.1.6
   ALCTT + TPP <=> Pyruvate + 2-Hydroxyethyl-ThPP  (cytosol)
   Genes: (CP033092_2_1422 or CP033092_2_27 or CP033092_2_2991 or CP033092_2_3293 or CP033092_2_3692 or CP033092_2_4531) and CP033092_2_3691
   KEGG R03050; MetaNetX MNXR107912

5. pyruvate:pyruvate acetaldehydetransferase (decarboxylating), EC 2.2.1.6
   H+ + 2 Pyruvate => CO2 + ALCTT  (cytosol)
   Genes: (CP033092_2_1422 or CP033092_2_27 or CP033092_2_2991 or CP033092_2_3293 or CP033092_2_3692 or CP033092_2_4531) and CP033092_2_3691
   KEGG R00006; MetaNetX MNXR106335

6. 2,3-Dihydroxy-3-methylbutanoate:NADP+ oxidoreductase (isomerizing), EC 1.1.1.86
   H+ + ALCTT + NADPH => NADP + 2,3-Dihydroxy-isovalerate  (cytosol)
   Genes: CP033092_2_4525
   KEGG R03051; MetaNetX MNXR107913

7. 2,3-Dihydroxy-3-methylbutanoate hydro-lyase, EC 4.2.1.9
   2,3-Dihydroxy-isovalerate => H2O + 3-Methyl-2-oxobutanoate  (cytosol)
   Genes: CP033092_2_2043 or CP033092_2_3879 or CP033092_2_4528
   KEGG R01209; MetaNetX MNXR106867

8. L-Valine:2-oxoglutarate aminotransferase, EC 2.6.1.6, 2.6.1.42
   2-Oxoglutarate + L-Valine <=> L-Glutamate + 3-Methyl-2-oxobutanoate  (cytosol)
   Genes: CP033092_2_2931 or CP033092_2_4223 or CP033092_2_4529
   KEGG R01214; MetaNetX MNXR96230

9. L-Leucine:2-oxoglutarate aminotransferase, EC 2.6.1.6, 2.6.1.42
   2-Oxoglutarate + L-Leucine <=> L-Glutamate + 4MOP  (cytosol)
   Genes: CP033092_2_2931 or CP033092_2_4223 or CP033092_2_4529
   KEGG R01090; MetaNetX MNXR96229

10. L-Isoleucine:2-oxoglutarate aminotransferase, EC 2.6.1.6, 2.6.1.42
   2-Oxoglutarate + L-Isoleucine <=> L-Glutamate + 3MOP  (cytosol)
   Genes: CP033092_2_2931 or CP033092_2_4223 or CP033092_2_4529
   KEGG R02199; MetaNetX MNXR96228

11. (R)-2,3-Dihydroxy-3-methylbutanoate:NADP+ oxidoreductase (isomerizing), EC 1.1.1.86
   NADP + 2,3-Dihydroxy-isovalerate <=> H+ + NADPH + 2-Oxo-3-hydroxyisovalerate  (cytosol)
   Genes: CP033092_2_4525

12. (S)-2-Acetolactate methylmutase, EC 1.1.1.86
   (2S)-2-hydroxy-2-methyl-3-oxobutanoate <=> 2-Oxo-3-hydroxyisovalerate  (cytosol)
   Genes: CP033092_2_4525

13. pyruvate:2-oxobutanoate acetaldehydetransferase (decarboxylating), EC 2.2.1.6
   H+ + Pyruvate + 2-Oxobutyrate => CO2 + 2-Aceto-2-hydroxybutanoate  (cytosol)
   Genes: (CP033092_2_1422 or CP033092_2_27 or CP033092_2_2991 or CP033092_2_3293 or CP033092_2_3692 or CP033092_2_4531) and CP033092_2_3691

14. (S)-2-Aceto-2-hydroxybutanoate:NADP+ oxidoreductase (isomerizing), EC 1.1.1.86
   2-Aceto-2-hydroxybutanoate <=> (R)-3-Hydroxy-3-methyl-2-oxopentanoate  (cytosol)
   Genes: CP033092_2_4525

15. (R)-2,3-Dihydroxy-3-methylpentanoate:NADP+ oxidoreductase (isomerizing), EC 1.1.1.86
   NADP + 2,3-Dihydroxy-3-methylvalerate <=> H+ + NADPH + (R)-3-Hydroxy-3-methyl-2-oxopentanoate  (cytosol)
   Genes: CP033092_2_4525

16. ketol-acid reductoisomerase (2-Acetolactate), EC 1.1.1.86
   H+ + NADPH + 2-Aceto-2-hydroxybutanoate <=> NADP + 2,3-Dihydroxy-3-methylvalerate  (cytosol)
   Genes: CP033092_2_4525

17. (R)-2,3-Dihydroxy-3-methylpentanoate hydro-lyase, EC 4.2.1.9
   2,3-Dihydroxy-3-methylvalerate => H2O + 3MOP  (cytosol)
   Genes: CP033092_2_2043 or CP033092_2_3879 or CP033092_2_4528

18. dihydroxy-acid dehydratase (2,3-dihydroxy-3-methylpentanoate), EC 4.2.1.9
   2,3-Dihydroxy-3-methylvalerate => H2O + (R)-2-Oxo-3-methylpentanoate  (cytosol)
   Genes: CP033092_2_2043 or CP033092_2_3879 or CP033092_2_4528

19. pyruvate:pyruvate acetaldehydetransferase (decarboxylating), EC 2.2.1.6
   H+ + 2 Pyruvate => CO2 + (2S)-2-hydroxy-2-methyl-3-oxobutanoate  (cytosol)
   Genes: (CP033092_2_1422 or CP033092_2_27 or CP033092_2_2991 or CP033092_2_3293 or CP033092_2_3692 or CP033092_2_4531) and CP033092_2_3691

20. (R)-2,3-Dihydroxy-3-methylbutanoate:NADP+ oxidoreductase (isomerizing), EC 1.1.1.86
   NADP + (2R)-2,3-dihydroxy-3-methylbutanoate <=> H+ + NADPH + (2S)-2-hydroxy-2-methyl-3-oxobutanoate  (cytosol)
   Genes: CP033092_2_4525

21. (S)-2-Acetolactate pyruvate-lyase (carboxylating), EC 2.2.1.6
   TPP + (2S)-2-hydroxy-2-methyl-3-oxobutanoate <=> Pyruvate + 2-Hydroxyethyl-ThPP  (cytosol)
   Genes: (CP033092_2_1422 or CP033092_2_27 or CP033092_2_2991 or CP033092_2_3293 or CP033092_2_3692 or CP033092_2_4531) and CP033092_2_3691

22. (R)-2,3-Dihydroxy-3-methylbutanoate hydro-lyase, EC 4.2.1.9
   (2R)-2,3-dihydroxy-3-methylbutanoate => H2O + 3-Methyl-2-oxobutanoate  (cytosol)
   Genes: CP033092_2_2043 or CP033092_2_3879 or CP033092_2_4528

Subsystem: L-isoleucine biosynthesis III